GCF_964239495.1 (pascalaldo/bigg_models_data): Anaplerotic Reactions
Organism: an organism or community that the file does not name
3 reactions and 3 genes.
The model file names no subsystems; reactions are grouped by the subsystem or pathway that their identifiers have in BiGG, VMH, KEGG or MetaCyc, so a group may be only a fragment of its pathway.

1. Malic enzyme (NAD), EC 1.1.1.38, 1.1.1.39
   L-Malate + NAD+ => CO2 + NADH + Pyruvate  (cytosol)
   Genes: CLOINNGCF_964239495_08930
   Rhea 12653, 12654; KEGG R00214; MetaNetX MNXR101446

2. Malic enzyme (NADP), EC 1.1.1.40
   L-Malate + NADP+ => CO2 + NADPH + Pyruvate  (cytosol)
   Genes: CLOINNGCF_964239495_08930
   Rhea 18253, 18254; KEGG R00216; MetaNetX MNXR101443

3. Inorganic diphosphatase, EC 3.6.1.1
   H2O + Diphosphate => H+ + 2 Phosphate  (cytosol)
   Genes: CLOINNGCF_964239495_09105 or CLOINNGCF_964239495_10400
   Rhea 24576, 24577; KEGG R00004; MetaNetX MNXR100808

Genes: CLOINNGCF_964239495_08930, CLOINNGCF_964239495_09105, CLOINNGCF_964239495_10400